Penicillin and cephalosporin biosynthesis in Kribbella flavida (strain DSM 17836 / JCM 10339 / NBRC 14399)
Subsystem of Path2Models BMID000000140666, a genome-scale metabolic model of Kribbella flavida (strain DSM 17836 / JCM 10339 / NBRC 14399). It holds 6 reactions and 10 genes.
The model assigns no subsystems; reactions are grouped by the KEGG pathway of their KEGG reaction, so a group may be only a fragment of its pathway. Arrows are two-way because the pipeline did not curate directions.

reaction | equation | compartment | EC | gene rule | PMID
cephalosporin C:oxygen oxidoreductase (deaminating) | NH4(+) + hydrogen peroxide + (7R)-7-(5-carboxy-5-oxopentanamido)cephalosporanate(2-) ⇌ cephalosporin C(1-) + H2O + dioxygen | intracellular | 1.4.3.3 | Kfla_5015 | -
Cephalosporin-C acetylhdrolase | H(+) + deacetylcephalosporin C(1-) + acetate ⇌ cephalosporin C(1-) + H2O | intracellular | 3.1.1.41 | Kfla_0274 | -
Penicillin amidohydrolase | H2O + penicillin ⇌ 6-aminopenicillanic acid zwitterion + fatty acid anion | intracellular | 3.5.1.11 | Kfla_0769 or Kfla_5771 or MetaCyc_GI0F_1083_MONOMER | -
Penicillin hydrolase | H2O + penicillin ⇌ penicilloic acid | intracellular | 3.5.2.6 | Kfla_0861 or Kfla_3117 or Kfla_4213 | -
R04147 | isopenicillin N(1-) ⇌ penicillin N(1-) | intracellular | 5.1.1.17 | Kfla_3594 | -
L-2-aminohexanedioate:L-cysteine:L-valine ligase (AMP-forming, valine-inverting) | 3 H(+) + 3 diphosphate(3-) + 3 AMP + N-[(5S)-5-ammonio-5-carboxylatopentanoyl]-L-cysteinyl-D-valinate ⇌ L-valine zwitterion + H2O + L-2-aminoadipate + 3 ATP + L-cysteine zwitterion | intracellular | 6.3.2.26 | MetaCyc_GI0F_4154_MONOMER | -